Sphingolipid metabolism in Homo sapiens
Subsystem of SYN (opencobra/COBRA.papers), a genome-scale metabolic model of Homo sapiens. It holds 39 reactions and 102 genes.

reaction | equation | compartment | EC | gene rule | PMID
SBPP1er: Sphingoid Base-Phosphate Phosphatase (Sphinganine 1-Phosphatase), Endoplasmic Reticulum | H2O + (2S,3R)-2-Azaniumyl-3-Hydroxyoctadecyl Phosphate => Orthophosphate + Sphinganine | endoplasmic reticulum | 3.1.6.4 | SGPP1 | 12815058
r0787: 3-Sn-Phosphatidate Phosphohydrolase Sphingolipid Metabolism | H2O + (2S,3R)-2-Azaniumyl-3-Hydroxyoctadecyl Phosphate => Orthophosphate + Sphinganine | cytosol | 3.1.3.4 | PLPP1 or SGPP1 or PLPP2 or PLPP3 or SGPP2 | 7575445
DSAT: Dihydrosphingosine N-Acyltransferase | Sphinganine + R Total Coenzyme A => H+ + CoA + Dihydroceramide | cytosol | 4.1.1.33 | - | -
DHCRD1: Dihydroceramide Desaturase | NADP+ + Dihydroceramide => H+ + NADPH + N-Acylsphingosine | cytosol | - | DEGS1 or DEGS1 or DEGS2 | 9188692
CERK: Ceramide Kinase | ATP + N-Acylsphingosine => H+ + ADP + Ceramide 1-Phosphate | cytosol | 2.7.1.138 | CERK or CERK | 11956206
HMR_0767: Phosphatidate Phosphatase | H2O + Ceramide 1-Phosphate => Orthophosphate + N-Acylsphingosine | cytosol | 3.1.3.4 | PLPP1 or LPIN2 or PLPPR2 or PLPPR4 or PLPPR3 or LPIN3 or LPIN1 or PLPP2 or PLPP5 or PLPP3 or PLPP4 | 8403799
SMS: Sphingomyelin Synthase (Homo Sapiens) | Phosphatidylcholine + N-Acylsphingosine => Diglyceride + Sphingomyelin | cytosol | 3.2.1.18 | SGMS1 | 14685263
HMR_0795: Sphingomyelin Phosphodiesterase | H2O + Sphingomyelin => H+ + N-Acylsphingosine + Choline Phosphate | cytosol | 3.1.4.12 | SMPD3 or SMPD2 or SMPD4 or SMPD1 or ENPP7 | 10823942, 12885774, 37279
r0789: S-Adenosyl-L-Methionine:Phosphodimethylethanolamine N-Methyltransferase | S-Adenosyl-L-Methionine + Phosphodimethylethanolamine <=> S-Adenosyl-L-Homocysteine + Choline Phosphate | cytosol | 2.1.1.103 | - | 2403362
r0788: S-Adenosyl-L-Methionine:Methylethanolamine Phosphate N-Methyltransferase | S-Adenosyl-L-Methionine + N-Methylethanolaminium Phosphate <=> 2 H+ + S-Adenosyl-L-Homocysteine + Phosphodimethylethanolamine | cytosol | 2.1.1.103 | - | 2403362
CRMte: Ceramide Diffusion | N-Acylsphingosine [extracellular space] <=> N-Acylsphingosine [cytosol] | several | - | - | -
HMR_0758: Sphingosine N-Acyltransferase | H+ + CoA + N-Acylsphingosine => Sphingosine + Acyl Coenzyme A-Ld-Sm-Pool | cytosol | 2.3.1.24 | CERS4 or CERS5 or CERS2 or CERS3 or CERS6 or CERS1 | 17713573, 1317856, 9655376
HMR_0750: Sphingosine N-Acyltransferase | Sphinganine + Acyl Coenzyme A-Ld-Sm-Pool => H+ + CoA + Dihydroceramide | cytosol | 2.3.1.24 | CERS4 or CERS5 or CERS2 or CERS3 or CERS6 or CERS1 | 16793762, 16100120, 18165233, 1317856, 9655376
DHCRD2: Dihydroceramide Desaturase | Dihydroceramide + FAD => N-Acylsphingosine + FADH2 | cytosol | - | DEGS1 or DEGS1 or DEGS2 | 9188692
HMR_0761: Ceramide Glucosyltransferase | N-Acylsphingosine + Uridine-5'-Diphosphate-Glucose => H+ + Uridine Diphosphate + D-Glucosyl-N-Acylsphingosine | cytosol | 2.4.1.80 | UGCG | 10856719
GBA: Glucosylceramidase | H2O + D-Glucosyl-N-Acylsphingosine => D-Glucose + N-Acylsphingosine | cytosol | 3.2.1.45 | GBA2 | 15982918
HMR_0753: Ceramidase | H2O + H+ + Dihydroceramide <=> Sphinganine + Fatty-Acid-Ld-Sm-Pool | cytosol | 3.5.1.23 | ACER3 or ASAH1 or ACER1 or ACER2 or ASAH2 | 12133002, 4475632, 5810070
SPHK21c: Sphingosine Kinase 2 | ATP + Sphingosine => H+ + ADP + Sphingosine 1-Phosphate | cytosol | 2.7.1.91 | SPHK2 or SPHK1 | 10751414
r0786: Sphinganine-1-Phosphate Palmitaldehyde-Lyase Sphingolipid Metabolism | Sphingosine 1-Phosphate => Ethanolamine Phosphate + Hexadecenal | cytosol | 4.1.2.27 | SGPL1 | 11018465, 2061324, 5432798
r1457: Hexadecanal:NADP+ Delta2-Oxidoreductase | H+ + NADPH + Hexadecenal => NADP+ + Hexadecanal | cytosol | 1.3.1.27 | - | -
HMR_0775: Phosphatidate Phosphatase | H2O + Sphingosine 1-Phosphate => Orthophosphate + Sphingosine | cytosol | 3.1.3.4 | PLPP1 or LPIN2 or LPIN1 or LPIN3 or PLPP2 or PLPP3 | 9705349
BGAL1e: Beta-Galactosidase, Plasma Membrane | H2O + Galactosyl Glucosyl Ceramide => D-Galactose + D-Glucosyl-N-Acylsphingosine | extracellular space | - | GLB1 | -
GBA2e: Beta-Glucosidase, Plasma Membrane (Gba2) | H2O + D-Glucosyl-N-Acylsphingosine => D-Glucose + N-Acylsphingosine | extracellular space | - | GBA2 | -
SMS21e: Sphingomyelin Synthase 2 | Phosphatidylcholine + N-Acylsphingosine => Diglyceride + Sphingomyelin | extracellular space | - | SGMS2 | -
BGAL1l: Beta-Galactosidase, Lysosomal | H2O + Ganglioside Gm1 => D-Galactose + N-Acetyl-Beta-D-Galactosaminyl-(1->4)-[Alpha-N-Acetylneuraminosyl-(2->3)]-Beta-D-Galactosyl-Beta-D-Glucosyl-(1<->1)-Ceramide Anion | lysosome | - | (CTSA) and (GLB1) and (GALNS) and (NEU1) and (PSAP) or (CTSA) and (GLB1) and (GALNS) and (NEU1) and (GM2A) or (CTSA) and (GLB1) and (PSAP) or (CTSA) and (GLB1) and (GM2A) | -
HEXA1l: Hexosaminidase A, Lysosomal | H2O + N-Acetyl-Beta-D-Galactosaminyl-(1->4)-[Alpha-N-Acetylneuraminosyl-(2->3)]-Beta-D-Galactosyl-Beta-D-Glucosyl-(1<->1)-Ceramide Anion => N-Acetyl-D-Galactosamine + Alpha-N-Acetylneuraminosyl-(2->3)-Beta-D-Galactosyl-(1->4)-Beta-D-Glucosylceramide | lysosome | - | HEXA and HEXB and GM2A | -
NEU11l: Sialidase, Lysosomal (Neu1) | H2O + Alpha-N-Acetylneuraminosyl-(2->3)-Beta-D-Galactosyl-(1->4)-Beta-D-Glucosylceramide => N-Acetylneuraminate + Galactosyl Glucosyl Ceramide | lysosome | - | GLB1 and NEU1 and CTSA and GALNS | -
GLB1: Beta-Galactosidase | H2O + Galactosyl Glucosyl Ceramide => D-Galactose + D-Glucosyl-N-Acylsphingosine | lysosome | 3.2.1.23 | (CTSA and GLB1 and GALNS and NEU1) or (CTSA and GLB1) | 11550799, 1755850, 1794986, 1953646, 2111707, 3143362, 39554, 7213753, 7575473, 8985184, 9020182, 9054950
GBAl: Glucosylceramidase | H2O + D-Glucosyl-N-Acylsphingosine => N-Acylsphingosine + D-Glucose | lysosome | 3.2.1.45 | GBA1 or GBA1 or GBA1 or GBA1 or GBA1 | 11933202, 12667141
ASAH1: N-Acylsphingosine Amidohydrolase | H2O + N-Acylsphingosine => R Total + Sphingosine | lysosome | 3.5.1.23 | ASAH1 or ASAH1 | 8955159
NEU21: Sialidase, Cytosol (Neu2) | H2O + N-Acetylneuraminosyl-D-Galactosyl-N-Acetyl-D-Galactosaminyl-(N-Acetylneuraminosyl)-D-Galactosyl-D-Glucosylceramide Dianion => N-Acetylneuraminate + Ganglioside Gm1 | cytosol | - | NEU2 | -
NEU24: Sialidase, Cytosol (Neu2) | H2O + Ganglioside Gm1 => N-Acetylneuraminate + Gibberellin A1 | cytosol | - | NEU2 | -
NEU23: Sialidase, Cytosol (Neu2) | H2O + Gt1B => N-Acetylneuraminate + Gd1B | cytosol | - | NEU2 | -
NEU22: Sialidase, Cytosol (Neu2) | H2O + Gd1B => N-Acetylneuraminate + Ganglioside Gm1 | cytosol | - | NEU2 | -
NEU25: Sialidase, Cytosol (Neu2) | H2O + N-Acetyl-Beta-D-Galactosaminyl-(1->4)-[Alpha-N-Acetylneuraminosyl-(2->3)]-Beta-D-Galactosyl-Beta-D-Glucosyl-(1<->1)-Ceramide Anion => N-Acetylneuraminate + Gibberellin A2 | cytosol | - | NEU2 | -
SMS1S2: Sphingomyelin Synthase 1 Or Sphingomyelin Synthase 2 | N-Acylsphingosine + Phosphatidylcholine => Sphingomyelin + Diglyceride | Golgi apparatus | - | SGMS2 or SGMS1 | -
HMR_0765: HMR 0765 | D-Glucosyl-N-Acylsphingosine + Uridine-5'-Diphosphate-D-Galactose => H+ + Uridine Diphosphate + Galactosyl Glucosyl Ceramide | endoplasmic reticulum | 2.4.1.- | GLT8D1 or B4GALT7 or PIGV or PIGB or POMGNT1 or B4GALT1 or UGGT2 or GALNTL5 or GALNT7 or B4GALT2 or A4GNT or B4GALT6 or PIGZ or GLT8D2 or B4GALT4 or GCNT7 or STT3A or UGGT1 or B4GALNT3 or PIGM or OGT or GBGT1 or B3GNT7 or B4GALT5 or B4GALT3 or B3GALT2 or B3GALNT2 or POGLUT1 or STT3B or B4GALNT2 or MGAT5B or B3GNT2 or B3GALT1 or FUT9 or POFUT3 or QTGAL or B3GNT4 or B3GNT5 or B3GNT8 or B3GNT3 or FUT7 or B4GALNT4 or B3GALT5 or B3GLCT or ALG1L1P or FUT4 or POFUT4 or B3GNT6 or GLT6D1 or MGAT4D or GCNT2P1 or B3GNT9 or ALG1L2 | 10856719
SMSn: Sphingomyelin Synthase | N-Acylsphingosine + Phosphatidylcholine => Diglyceride + Sphingomyelin | nucleus | - | - | -
SPMD3n: Neutral Sphingomyelinase | H2O + Sphingomyelin => H+ + N-Acylsphingosine + Choline Phosphate | nucleus | - | SMPD3 | -

Genes: ASAH1, CERK, DEGS1, DEGS2, GBA2, GBA1, CTSA, GLB1, GALNS, NEU1, SGPP1, SGMS1, SPHK2, SPHK1, SGPL1, PLPP1, PLPP2, PLPP3, SGPP2, PSAP, GM2A, HEXA, HEXB, NEU2, SGMS2, SMPD3, CERS4, CERS5, CERS2, CERS3, CERS6, CERS1, ACER3, ACER1, ACER2, ASAH2, UGCG, GLT8D1, B4GALT7, PIGV, PIGB, POMGNT1, B4GALT1, UGGT2, GALNTL5, GALNT7, B4GALT2, A4GNT, B4GALT6, PIGZ, GLT8D2, B4GALT4, GCNT7, STT3A, UGGT1, B4GALNT3, PIGM, OGT, GBGT1, B3GNT7, B4GALT5, B4GALT3, B3GALT2, B3GALNT2, POGLUT1, STT3B, B4GALNT2, MGAT5B, B3GNT2, B3GALT1, FUT9, POFUT3, QTGAL, B3GNT4, B3GNT5, B3GNT8, B3GNT3, FUT7, B4GALNT4, B3GALT5, B3GLCT, ALG1L1P, FUT4, POFUT4, B3GNT6, GLT6D1, MGAT4D, GCNT2P1, B3GNT9, ALG1L2, LPIN2, PLPPR2, PLPPR4, PLPPR3, LPIN3, LPIN1, PLPP5, PLPP4, SMPD2, SMPD4, SMPD1, ENPP7